Organism: Homo sapiens
Category: Metabolic

Description
A triglyceride (TG, triacylglycerol, TAG, or triacylglyceride) is an ester derived from glycerol and three fatty acids. Triglycerides are the main constituents of body fat in humans and other animals, as well as vegetable fat. They are also present in the blood to enable the bidirectional transference of adipose fat and blood glucose from the liver, and are a major component of human skin oils. (Wikipedia) De novo biosynthesis of triglycerides is also known as the phosphatidic acid pathway, and it is mainly associated with the liver and adipose tissue. All membrane-localized enzymes are coloured dark green in the image. First, dihydroxyacetone phosphate (or glycerone phosphate) from glycolysis is used by the cytosolic enzyme glycerol-3-phosphate dehydrogenase [NAD(+)] to synthesize sn-glycerol 3-phosphate. Second, the mitochondrial outer membrane enzyme glycerol-3-phosphate acyltransferase esterifies an acyl-group to the sn-1 position of sn-glycerol 3-phosphate to form 1-acyl-sn-glycerol 3-phosphate (lysophosphatidic acid or LPA). The next three steps are localized to the endoplasmic reticulum membrane. The enzyme 1-acyl-sn-glycerol-3-phosphate acyltransferase converts LPA into phosphatidic acid (1,2-diacyl-sn-glycerol 3-phosphate) by esterifying an acyl-group to the sn-2 position of the glycerol backbone. Next, magnesium-dependent phosphatidate phosphatase catalyzes the conversion of phosphatidic acid into diacylglycerol. Last, the enzyme diacylglycerol O-acyltransferase synthesizes triacylglycerol from diacylglycerol and a fatty acyl-CoA.

Proteins
Glycerol-3-phosphate acyltransferase 1, mitochondrial (GPAM, Q9HCL2); Glycerol-3-phosphate dehydrogenase [NAD(+)], cytoplasmic (GPD1, P21695); 1-acyl-sn-glycerol-3-phosphate acyltransferase alpha (AGPAT1, Q99943); Diacylglycerol O-acyltransferase 1 (DGAT1, O75907); Phosphatidate phosphatase LPIN1 (LPIN1, Q14693)

Metabolites
Coenzyme A; DG(i-20:0/i-16:0/0:0); Dihydroxyacetone phosphate; Glycerol 3-phosphate; Heneicosanoyl-CoA; Hydrogen Ion; Isoeicosanoyl-CoA; Isohexadecanoyl-CoA; LPA(i-20:0/0:0); NAD; NADH; PA(i-20:0/i-16:0); Phosphate; TG(i-20:0/i-16:0/21:0); Water

Steps
1. NADH + Dihydroxyacetone phosphate + Hydrogen Ion => NAD + Glycerol 3-phosphate; catalyst: Glycerol-3-phosphate dehydrogenase [NAD(+)], cytoplasmic (GPD1)
2. Isoeicosanoyl-CoA + Glycerol 3-phosphate => Coenzyme A + LPA(i-20:0/0:0); catalyst: Glycerol-3-phosphate acyltransferase 1, mitochondrial (GPAM)
3. LPA(i-20:0/0:0) + Isohexadecanoyl-CoA => Coenzyme A + PA(i-20:0/i-16:0); catalyst: 1-acyl-sn-glycerol-3-phosphate acyltransferase alpha (AGPAT1)
4. Water + PA(i-20:0/i-16:0) => DG(i-20:0/i-16:0/0:0) + Phosphate; catalyst: Phosphatidate phosphatase LPIN1 (LPIN1)
5. DG(i-20:0/i-16:0/0:0) + Heneicosanoyl-CoA => Coenzyme A + TG(i-20:0/i-16:0/21:0); catalyst: Diacylglycerol O-acyltransferase 1 (DGAT1)

Linked pathways
Glycolysis via Dihydroxyacetone phosphate

References
PMID 18238778, PMID 21873652, PMID 16214399, PMID 8944226, PMID 24549054, PMID 7772607, PMID 14702039, PMID 17974005

Pathway: De Novo Triacylglycerol Biosynthesis TG(i-20:0/i-16:0/21:0) (SMP0040485, PW041389)